192222.6 (emmamglass/PATHGENN): D-Alanine metabolism
Organism: Campylobacter jejuni subsp. jejuni NCTC 11168 = ATCC 700819
3 reactions and 4 genes.
The model file names no subsystems; reactions are grouped by the subsystem or pathway that their identifiers have in BiGG, VMH, KEGG or MetaCyc, so a group may be only a fragment of its pathway.
Identifiers like cff:CFF8240_1464 are KEGG genes, often of other species, which seem to stand in for this genome's matching genes.

reaction | equation | compartment | EC | gene rule | PMID
rxn38030_c: ALAR | L-Alanine ⇌ D-Alanine | cytosol | 5.1.1.1 | cje:Cj0905c | -
rxn06227_c: D-Alanine:poly(ribitol phosphate) ligase (AMP-forming) | D-Alanine + (Ribitol phosphate)n + ATP ⇌ O-D-Alanyl-poly(ribitol phosphate) + PPi + AMP + H+ | cytosol | 6.1.1.13 | cff:CFF8240_1464 or cjb:BN148_1307 | -
rxn38070_c: ALAALAr | ATP + 2 D-Alanine → ADP + Phosphate + H+ + Ala-Ala | cytosol | 6.3.2.4 | cje:Cj0798c | -